One subsystem of KBase model GCF_000255535.1, a genome-scale metabolic model of Rahnella aquatilis HX2: 4 reactions and 6 genes.
The model file names no subsystems; reactions are grouped by the subsystem or pathway that their identifiers have in BiGG, VMH, KEGG or MetaCyc, so a group may be only a fragment of its pathway.

1. 3-Hydroxypropionyl-CoA hydro-lyase, EC 4.2.1.116, 4.2.1.17
   3-Hydroxypropanoyl-CoA <-> H2O + Acrylyl-CoA  (cytosol)
   Genes: Q7S_RS11855 and Q7S_RS20960 and Q7S_RS05835

2. L-aspartate 1-carboxy-lyase (beta-alanine-forming), EC 4.1.1.11, 4.1.1.15
   L-Aspartate + H+ -> CO2 + beta-Alanine  (cytosol)
   Genes: Q7S_RS18325

3. 3-aminopropanal:NAD+ oxidoreductase, EC 1.2.1.-, 1.2.1.19, 1.2.1.3
   NADH + 2 H+ + beta-Alanine <-> H2O + NAD + 3-Aminopropanal  (cytosol)
   Genes: Q7S_RS00235

4. (R)-Pantoate:beta-alanine ligase (AMP-forming), EC 6.3.2.1
   ATP + beta-Alanine + Pantoate -> PPi + AMP + 2 H+ + PAN  (cytosol)
   Genes: Q7S_RS18320

Genes: Q7S_RS11855, Q7S_RS20960, Q7S_RS05835, Q7S_RS18325, Q7S_RS00235, Q7S_RS18320

Subsystem: beta-Alanine metabolism